A KEGG organism pathway
Organism: Methylocapsa polymorpha (Prokaryotes > Bacteria > Alphaproteobacteria > Methylocapsa) (part 2 of 2)
Derived from the reference map by orthology, which does not show that the pathway is active here.

Further reactions
S-Farnesyl protein <=> Protein C-terminal S-farnesyl-L-cysteine. S-Farnesyl protein + H2O <=> Protein C-terminal S-farnesyl-L-cysteine + Peptide (R09845, EC 3.4.24.84). Catalysed by STE24 endopeptidase: RZS28_15395.
Acyl-carrier protein + Malonyl-CoA <=> Malonyl-[acyl-carrier protein]. Malonyl-CoA + Acyl-carrier protein <=> CoA + Malonyl-[acyl-carrier protein] (R01626, EC 2.3.1.39). Catalysed by [acyl-carrier-protein] S-malonyltransferase: fabD (RZS28_00965).
Acetyl-CoA <=> Malonyl-CoA. ATP + Acetyl-CoA + HCO3- <=> ADP + Orthophosphate + Malonyl-CoA (R00742, EC 6.4.1.2). Catalysed by acetyl-CoA carboxylase, biotin carboxylase subunit: accC (RZS28_02285); acetyl-CoA carboxylase carboxyl transferase subunit alpha: RZS28_15620; acetyl-CoA carboxylase carboxyl transferase subunit beta: accD (RZS28_03315); acetyl-CoA carboxylase biotin carboxyl carrier protein: accB (RZS28_02280).
Acetate <=> Acetyl-CoA. ATP + Acetate + CoA <=> AMP + Diphosphate + Acetyl-CoA (R00235, EC 6.2.1.1). Catalysed by acetyl-CoA synthetase: acs (RZS28_10415).
cis-beta-D-Glucosyl-2-hydroxycinnamate <=> cis-2-Hydroxycinnamate. cis-beta-D-Glucosyl-2-hydroxycinnamate + H2O <=> cis-2-Hydroxycinnamate + D-Glucose (R04998, EC 3.2.1.21). Catalysed by beta-glucosidase: RZS28_17680.
Acetaldehyde <=> Acetate. Acetaldehyde + NADP+ + H2O <=> Acetate + NADPH + H+ (R00711, EC 1.2.1.-). Catalysed by aldehyde dehydrogenase: adh (RZS28_04125).
Malonyl-CoA <=> Dodecanoyl-[acyl-carrier protein]. Malonyl-CoA + Acetyl-CoA <=> Dodecanoyl-[acyl-carrier protein] (R11671). Catalysed by 3-oxoacyl-[acyl-carrier protein] reductase: fabG (RZS28_00960), RZS28_05550; enoyl-[acyl-carrier protein] reductase I: fabI (RZS28_10070), fabI (RZS28_14960); [acyl-carrier-protein] S-malonyltransferase: fabD.
L-Aspartate <=> Oxaloacetate. L-Aspartate + 2-Oxoglutarate <=> Oxaloacetate + L-Glutamate (R00355, EC 2.6.1.1). Catalysed by aspartate aminotransferase: RZS28_04335.
Oxaloacetate <=> Phosphoenolpyruvate. ATP + Oxaloacetate <=> ADP + Phosphoenolpyruvate + CO2 (R00341, EC 4.1.1.49). Catalysed by phosphoenolpyruvate carboxykinase (ATP): RZS28_12235.
Pyruvate <=> Phosphoenolpyruvate. ATP + Pyruvate + H2O <=> AMP + Phosphoenolpyruvate + Orthophosphate (R00199, EC 2.7.9.2). Catalysed by pyruvate, water dikinase: ppsA (RZS28_06245).
Pyruvate <=> Phosphoenolpyruvate. ATP + Pyruvate <=> ADP + Phosphoenolpyruvate (R00200, EC 2.7.1.40). Catalysed by pyruvate kinase: pyk (RZS28_06480).
Pyruvate <=> Acetyl-CoA. Pyruvate + CoA + NAD+ <=> Acetyl-CoA + CO2 + NADH + H+ (R00209, EC 1.2.1.104). Catalysed by pyruvate dehydrogenase E1 component subunit alpha: pdhA (RZS28_16790); pyruvate dehydrogenase E1 component subunit beta: RZS28_16785; dihydrolipoyl dehydrogenase: lpdA; pyruvate dehydrogenase E2 component (dihydrolipoyllysine-residue acetyltransferase): RZS28_16775.
Dopamine <=> 3,4-Dihydroxyphenylacetaldehyde. Dopamine + H2O + Oxygen <=> 3,4-Dihydroxyphenylacetaldehyde + Ammonia + Hydrogen peroxide (R04300, EC 1.4.3.4). Catalysed by monoamine oxidase: RZS28_01065.
L-Tyrosine <=> 3,4-Dihydroxy-L-phenylalanine. L-Tyrosine + Oxygen <=> 3,4-Dihydroxy-L-phenylalanine + H2O (R00731, EC 1.14.18.1). Catalysed by tyrosinase: RZS28_03725.
L-Tyrosine <=> 3-(4-Hydroxyphenyl)pyruvate. L-Tyrosine + 2-Oxoglutarate <=> 3-(4-Hydroxyphenyl)pyruvate + L-Glutamate (R00734, EC 2.6.1.1, 2.6.1.9). Catalysed by aspartate aminotransferase: RZS28_04335; histidinol-phosphate aminotransferase: RZS28_13545.
Tyramine <=> Dopamine. Tyramine + Oxygen + NADH + H+ <=> Dopamine + NAD+ + H2O (R02383, EC 1.14.18.1). Catalysed by tyrosinase: RZS28_03725.
Dimethylallyl diphosphate <=> tRNA containing 6-isopentenyladenosine. Dimethylallyl diphosphate + tRNA adenine <=> Diphosphate + tRNA containing 6-isopentenyladenosine (R01122, EC 2.5.1.75). Catalysed by tRNA dimethylallyltransferase: miaA (RZS28_16085).
Dimethylallyl diphosphate <=> 1-Hydroxy-2-methyl-2-butenyl 4-diphosphate. Dimethylallyl diphosphate + 2 Oxidized ferredoxin + H2O <=> 1-Hydroxy-2-methyl-2-butenyl 4-diphosphate + 2 Reduced ferredoxin + 2 H+ (R08210, EC 1.17.7.4). Catalysed by 4-hydroxy-3-methylbut-2-en-1-yl diphosphate reductase: ispH.
Menaquinone <=> Menaquinol. Menaquinone + H+ + NADH <=> Menaquinol + NAD+ (R02964, EC 1.6.5.2). Catalysed by NAD(P)H dehydrogenase (quinone): RZS28_12970, RZS28_19505; NAD(P)H dehydrogenase (quinone): wrbA (RZS28_18285).
Phylloquinol <=> Phylloquinone. Phylloquinone + NADH + H+ <=> Phylloquinol + NAD+ (R03816, EC 1.6.5.2). Catalysed by NAD(P)H dehydrogenase (quinone): RZS28_12970, RZS28_19505; NAD(P)H dehydrogenase (quinone): wrbA.
2-Oxoglutarate <=> Succinyl-CoA. 2-Oxoglutarate + CoA + NAD+ <=> Succinyl-CoA + CO2 + NADH + H+ (R08549, EC 1.2.1.105). Catalysed by 2-oxoglutarate dehydrogenase E1 component: RZS28_04575; dihydrolipoyl dehydrogenase: lpdA; 2-oxoglutarate dehydrogenase E2 component (dihydrolipoamide succinyltransferase): odhB (RZS28_04580).
L-Glutamate <=> 2-Oxoglutarate. 2 L-Glutamate + NADP+ <=> L-Glutamine + 2-Oxoglutarate + NADPH + H+ (R00114, EC 1.4.1.13). Catalysed by glutamate synthase (NADPH) large chain: gltB (RZS28_05260); glutamate synthase (NADPH) small chain: RZS28_05255.
L-Glutamate <=> L-Glutamyl 5-phosphate. ATP + L-Glutamate <=> ADP + L-Glutamyl 5-phosphate (R00239, EC 2.7.2.11). Catalysed by glutamate 5-kinase: proB (RZS28_11105).
L-Glutamate <=> N-Acetyl-L-glutamate. Acetyl-CoA + L-Glutamate <=> CoA + N-Acetyl-L-glutamate (R00259, EC 2.3.1.1). Catalysed by glutamate N-acetyltransferase / amino-acid N-acetyltransferase: argJ (RZS28_08740).
N-Acetyl-L-glutamate <=> N-Acetyl-L-glutamate 5-phosphate. ATP + N-Acetyl-L-glutamate <=> ADP + N-Acetyl-L-glutamate 5-phosphate (R02649, EC 2.7.2.8). Catalysed by acetylglutamate kinase: argB (RZS28_13570).
Uroporphyrinogen I <=> Coproporphyrinogen I. Uroporphyrinogen I <=> Coproporphyrinogen I + 4 CO2 (R04972, EC 4.1.1.37). Catalysed by uroporphyrinogen decarboxylase: hemE.
Heme <=> Heme O. Heme + H2O + trans,trans-Farnesyl diphosphate <=> Heme O + Diphosphate (R07411, EC 2.5.1.141). Catalysed by heme o synthase: RZS28_10335.
Heme O <=> Heme A. Heme O + H2O + 2 Acceptor <=> Heme A + 2 Reduced acceptor (R07412, EC 1.17.99.9). Catalysed by heme a synthase: RZS28_14330.
3-Phospho-D-glycerate <=> 3-Phospho-D-glyceroyl phosphate. ATP + 3-Phospho-D-glycerate <=> ADP + 3-Phospho-D-glyceroyl phosphate (R01512, EC 2.7.2.3). Catalysed by phosphoglycerate kinase: RZS28_04850.
3-Phospho-D-glycerate <=> 3-Phosphonooxypyruvate. 3-Phospho-D-glycerate + NAD+ <=> 3-Phosphonooxypyruvate + NADH + H+ (R01513, EC 1.1.1.95). Catalysed by D-3-phosphoglycerate dehydrogenase / 2-oxoglutarate reductase: serA (RZS28_12190), RZS28_14215.
L-Serine <=> Pyruvate. L-Serine <=> Pyruvate + Ammonia (R00220, EC 4.3.1.17). Catalysed by L-serine dehydratase: RZS28_07685.
L-Serine <=> O-Phospho-L-serine. O-Phospho-L-serine + H2O <=> L-Serine + Orthophosphate (R00582, EC 3.1.3.3). Catalysed by phosphoserine phosphatase: serB (RZS28_03245).
O-Phospho-L-serine <=> 3-Phosphonooxypyruvate. O-Phospho-L-serine + 2-Oxoglutarate <=> 3-Phosphonooxypyruvate + L-Glutamate (R04173, EC 2.6.1.52). Catalysed by phosphoserine aminotransferase: RZS28_12185, serC (RZS28_14205).
L-Cystathionine <=> L-Homocysteine. L-Cystathionine + H2O <=> L-Homocysteine + Ammonia + Pyruvate (R01286, EC 4.4.1.13). Catalysed by cysteine-S-conjugate beta-lyase: metC (RZS28_09905).
L-Homocysteine <=> L-Methionine. 5-Methyltetrahydrofolate + L-Homocysteine <=> Tetrahydrofolate + L-Methionine (R00946, EC 2.1.1.13). Catalysed by 5-methyltetrahydrofolate--homocysteine methyltransferase: metH (RZS28_16275).
2-(2'-Methylthio)ethylmalic acid <=> 3-(2'-Methylthio)ethylmalic acid (R08620, EC 4.2.1.170). Catalysed by 3-isopropylmalate/(R)-2-methylmalate dehydratase large subunit: leuC.
2-Oxo-5-methylthiopentanoic acid <=> Homomethionine. 2-Oxo-5-methylthiopentanoic acid + L-Amino acid <=> Homomethionine + 2-Oxo acid (R08622, EC 2.6.1.-). Catalysed by branched-chain amino acid aminotransferase: RZS28_06695, RZS28_14070.
D-Glycerate <=> 2-Phospho-D-glycerate. D-Glycerate + ATP <=> 2-Phospho-D-glycerate + ADP (R08572, EC 2.7.1.165). Catalysed by glycerate 2-kinase: RZS28_09815.
2-Phospho-D-glycerate <=> Phosphoenolpyruvate. 2-Phospho-D-glycerate <=> Phosphoenolpyruvate + H2O (R00658, EC 4.2.1.11). Catalysed by enolase 1/2/3: eno (RZS28_16805).
2-Phospho-D-glycerate <=> 3-Phospho-D-glycerate (R01518, EC 5.4.2.11). Catalysed by 2,3-bisphosphoglycerate-dependent phosphoglycerate mutase: RZS28_13470.
Ammonia <=> L-Glutamine. L-Glutamine + H2O <=> L-Glutamate + Ammonia (R00256, EC 3.5.1.2, 6.3.5.5). Catalysed by carbamoyl-phosphate synthase large subunit: carB; carbamoyl-phosphate synthase small subunit: carA; phosphoribosylformylglycinamidine synthase subunit PurQ / glutaminase: purQ (RZS28_02040).
L-Proline <=> (S)-1-Pyrroline-5-carboxylate. L-Proline + NAD+ <=> (S)-1-Pyrroline-5-carboxylate + NADH + H+ (R01248, EC 1.5.1.2). Catalysed by pyrroline-5-carboxylate reductase: proC (RZS28_01825).
L-Proline <=> (S)-1-Pyrroline-5-carboxylate. L-Proline + NADP+ <=> (S)-1-Pyrroline-5-carboxylate + NADPH + H+ (R01251, EC 1.5.1.2). Catalysed by pyrroline-5-carboxylate reductase: proC.
L-Proline <=> (S)-1-Pyrroline-5-carboxylate. L-Proline + Quinone <=> (S)-1-Pyrroline-5-carboxylate + Hydroquinone (R01253, EC 1.5.5.2). Catalysed by RHH-type transcriptional regulator, proline utilization regulon repressor / proline dehydrogenase / delta 1-pyrroline-5-carboxylate dehydrogenase: putA (RZS28_06620).
ATP + Glycerol <=> ADP + sn-Glycerol 3-phosphate (R00847, EC 2.7.1.30). Catalysed by glycerol kinase: glpK (RZS28_13220).
Phosphatidate <=> CDP-diacylglycerol. CDP-diacylglycerol + H2O <=> CMP + Phosphatidate (R01797, EC 3.6.1.26). Catalysed by CDP-diacylglycerol pyrophosphatase: RZS28_10555.
CDP-diacylglycerol <=> Phosphatidylserine. CDP-diacylglycerol + L-Serine <=> CMP + Phosphatidylserine (R01800, EC 2.7.8.8). Catalysed by CDP-diacylglycerol---serine O-phosphatidyltransferase: RZS28_01140.
Phosphatidylserine <=> Phosphatidylethanolamine. Phosphatidylserine <=> Phosphatidylethanolamine + CO2 (R02055, EC 4.1.1.65). Catalysed by phosphatidylserine decarboxylase: RZS28_15290, asd (RZS28_17115).
Phosphatidate <=> CDP-diacylglycerol. CTP + Phosphatidate <=> Diphosphate + CDP-diacylglycerol (R01799, EC 2.7.7.41). Catalysed by phosphatidate cytidylyltransferase: RZS28_05695.
Phosphatidate <=> 1-Acyl-sn-glycerol 3-phosphate. Phosphatidate + CoA <=> 1-Acyl-sn-glycerol 3-phosphate + Acyl-CoA (R02241, EC 2.3.1.51). Catalysed by 1-acyl-sn-glycerol-3-phosphate acyltransferase: RZS28_16255.
Phosphatidylcholine <=> 1,2-Diacyl-sn-glycerol. Phosphatidylcholine + H2O <=> 1,2-Diacyl-sn-glycerol + Choline phosphate (R01312, EC 3.1.4.3). Catalysed by phospholipase C: RZS28_07010, RZS28_14690.
Phosphatidylethanolamine <=> 1,2-Diacyl-sn-glycerol. Phosphatidylethanolamine + H2O <=> 1,2-Diacyl-sn-glycerol + Ethanolamine phosphate (R02052, EC 3.1.4.3). Catalysed by phospholipase C: RZS28_07010, RZS28_14690.
Phosphatidylethanolamine <=> Phosphatidyl-N-methylethanolamine. S-Adenosyl-L-methionine + Phosphatidylethanolamine <=> S-Adenosyl-L-homocysteine + Phosphatidyl-N-methylethanolamine (R02056, EC 2.1.1.17). Catalysed by phosphatidylethanolamine/phosphatidyl-N-methylethanolamine N-methyltransferase: RZS28_07160, RZS28_10095, RZS28_17100.
Phosphatidyl-N-methylethanolamine <=> Phosphatidyl-N-dimethylethanolamine. S-Adenosyl-L-methionine + Phosphatidyl-N-methylethanolamine <=> S-Adenosyl-L-homocysteine + Phosphatidyl-N-dimethylethanolamine (R03424, EC 2.1.1.71). Catalysed by phosphatidylethanolamine/phosphatidyl-N-methylethanolamine N-methyltransferase: RZS28_07160, RZS28_10095, RZS28_17100.
Phosphatidyl-N-dimethylethanolamine <=> Phosphatidylcholine. S-Adenosyl-L-methionine + Phosphatidyl-N-dimethylethanolamine <=> S-Adenosyl-L-homocysteine + Phosphatidylcholine (R01320, EC 2.1.1.71). Catalysed by phosphatidylethanolamine/phosphatidyl-N-methylethanolamine N-methyltransferase: RZS28_07160, RZS28_10095, RZS28_17100.
ADP <=> ATP. ATP + NDP <=> ADP + Nucleoside triphosphate (R00331, EC 2.7.4.6). Catalysed by nucleoside-diphosphate kinase: ndk (RZS28_13050).
L-Ornithine <=> L-Glutamate 5-semialdehyde. L-Ornithine + 2-Oxoglutarate <=> L-Glutamate 5-semialdehyde + L-Glutamate (R00667, EC 2.6.1.13). Catalysed by ornithine--oxo-acid transaminase: rocD (RZS28_06625), RZS28_07450.
L-Glutamate 5-semialdehyde <=> L-Glutamyl 5-phosphate. L-Glutamate 5-semialdehyde + Orthophosphate + NADP+ <=> L-Glutamyl 5-phosphate + NADPH + H+ (R03313, EC 1.2.1.41). Catalysed by glutamate-5-semialdehyde dehydrogenase: RZS28_11100.
N-Acetyl-L-glutamate 5-semialdehyde <=> N-Acetyl-L-glutamate 5-phosphate. N-Acetyl-L-glutamate 5-semialdehyde + Orthophosphate + NADP+ <=> N-Acetyl-L-glutamate 5-phosphate + NADPH + H+ (R03443, EC 1.2.1.38). Catalysed by N-acetyl-gamma-glutamyl-phosphate reductase: argC (RZS28_14350).
L-Ornithine <=> Putrescine. L-Ornithine <=> Putrescine + CO2 (R00670, EC 4.1.1.17). Catalysed by ornithine decarboxylase: RZS28_01900, RZS28_18350.
sn-Glycerol 3-phosphate <=> 1-Acyl-sn-glycerol 3-phosphate. Acyl phosphate + sn-Glycerol 3-phosphate <=> 1-Acyl-sn-glycerol 3-phosphate + Orthophosphate (R12241, EC 2.3.1.275). Catalysed by acyl phosphate:glycerol-3-phosphate acyltransferase: plsY (RZS28_05290).
D-Ribulose 5-phosphate <=> D-Xylulose 5-phosphate (R01529, EC 5.1.3.1). Catalysed by ribulose-phosphate 3-epimerase: rpe (RZS28_02840).
2-Polyprenyl-6-methoxyphenol <=> 2-Polyprenyl-6-methoxy-1,4-benzoquinone. 2-Polyprenyl-6-methoxyphenol + Oxygen <=> 2-Polyprenyl-6-methoxy-1,4-benzoquinone + H2O (R08773, EC 1.14.13.-). Catalysed by 2-octaprenyl-6-methoxyphenol hydroxylase: RZS28_05470.
2-Polyprenyl-6-methoxy-1,4-benzoquinone <=> 2-Polyprenyl-3-methyl-6-methoxy-1,4-benzoquinone. 2-Polyprenyl-6-methoxy-1,4-benzoquinone + S-Adenosyl-L-methionine <=> 2-Polyprenyl-3-methyl-6-methoxy-1,4-benzoquinone + S-Adenosyl-L-homocysteine (R08774). Catalysed by demethylmenaquinone methyltransferase / 2-methoxy-6-polyprenyl-1,4-benzoquinol methylase: ubiE.
D-Fructose 6-phosphate <=> D-Fructose 1,6-bisphosphate. ATP + D-Fructose 6-phosphate <=> ADP + D-Fructose 1,6-bisphosphate (R00756, EC 2.7.1.11). Catalysed by 6-phosphofructokinase 2: RZS28_03750.
D-Fructose 1,6-bisphosphate <=> Glycerone phosphate + D-Glyceraldehyde 3-phosphate (R01068, EC 4.1.2.13). Catalysed by fructose-bisphosphate aldolase, class I: RZS28_09715; fructose-bisphosphate aldolase, class II: fba (RZS28_02820).
D-Glyceraldehyde 3-phosphate <=> Glycerone phosphate (R01015, EC 5.3.1.1). Catalysed by triosephosphate isomerase (TIM): tpiA (RZS28_16860).
D-Glyceraldehyde 3-phosphate <=> 3-Phospho-D-glyceroyl phosphate. D-Glyceraldehyde 3-phosphate + Orthophosphate + NAD+ <=> 3-Phospho-D-glyceroyl phosphate + NADH + H+ (R01061, EC 1.2.1.12). Catalysed by glyceraldehyde 3-phosphate dehydrogenase (phosphorylating): gap (RZS28_04845).
D-Glyceraldehyde 3-phosphate + D-Fructose 6-phosphate <=> D-Erythrose 4-phosphate + D-Xylulose 5-phosphate. D-Fructose 6-phosphate + D-Glyceraldehyde 3-phosphate <=> D-Erythrose 4-phosphate + D-Xylulose 5-phosphate (R01067, EC 2.2.1.1). Catalysed by transketolase: tkt (RZS28_02815), tkt (RZS28_08590).
D-Glyceraldehyde 3-phosphate + Sedoheptulose 7-phosphate <=> D-Xylulose 5-phosphate + D-Ribose 5-phosphate. Sedoheptulose 7-phosphate + D-Glyceraldehyde 3-phosphate <=> D-Ribose 5-phosphate + D-Xylulose 5-phosphate (R01641, EC 2.2.1.1). Catalysed by transketolase: tkt.
D-Ribose 5-phosphate <=> 5-Phospho-alpha-D-ribose 1-diphosphate. ATP + D-Ribose 5-phosphate <=> AMP + 5-Phospho-alpha-D-ribose 1-diphosphate (R01049, EC 2.7.6.1). Catalysed by ribose-phosphate pyrophosphokinase: RZS28_15655, RZS28_18395.
D-Ribose 5-phosphate <=> D-Ribulose 5-phosphate (R01056, EC 5.3.1.6). Catalysed by ribose 5-phosphate isomerase A: rpiA (RZS28_15195).
D-Glyceraldehyde 3-phosphate + Sedoheptulose 7-phosphate <=> D-Erythrose 4-phosphate + D-Fructose 6-phosphate. Sedoheptulose 7-phosphate + D-Glyceraldehyde 3-phosphate <=> D-Erythrose 4-phosphate + D-Fructose 6-phosphate (R08575, EC 2.2.1.2). Catalysed by transaldolase: tal (RZS28_02580).
D-Fructose 6-phosphate <=> D-Fructose 1,6-bisphosphate. D-Fructose 1,6-bisphosphate + H2O <=> D-Fructose 6-phosphate + Orthophosphate (R00762, EC 3.1.3.11). Catalysed by fructose-1,6-bisphosphatase I: RZS28_02805.
2-Oxoadipate <=> Glutaryl-CoA. 2-Oxoadipate + CoA + NAD+ <=> Glutaryl-CoA + CO2 + NADH + H+ (R01933, EC 1.2.1.-). Catalysed by dihydrolipoyl dehydrogenase: lpdA; 2-oxoglutarate dehydrogenase E2 component (dihydrolipoamide succinyltransferase): odhB.
Glutaryl-CoA <=> Crotonoyl-CoA. Glutaryl-CoA + Electron-transferring flavoprotein <=> Crotonoyl-CoA + Reduced electron-transferring flavoprotein + CO2 (R02488, EC 1.3.8.6). Catalysed by glutaryl-CoA dehydrogenase: RZS28_12775.
Indole <=> L-Tryptophan. L-Serine + Indole <=> L-Tryptophan + H2O (R00674, EC 4.2.1.20). Catalysed by tryptophan synthase alpha chain: trpA; tryptophan synthase beta chain: trpB.
Propanoyl-CoA <=> (S)-Methylmalonyl-CoA. ATP + Propanoyl-CoA + HCO3- <=> ADP + Orthophosphate + (S)-Methylmalonyl-CoA (R01859, EC 6.4.1.3). Catalysed by propionyl-CoA carboxylase alpha subunit: RZS28_14515; propionyl-CoA carboxylase beta subunit: RZS28_14525.
Prephenate <=> 3-(4-Hydroxyphenyl)pyruvate. Prephenate + NAD+ <=> 3-(4-Hydroxyphenyl)pyruvate + CO2 + NADH + H+ (R01728, EC 1.3.1.12). Catalysed by cyclohexadieny/prephenate dehydrogenase: RZS28_13540.
Isocitrate <=> Oxalosuccinate. Isocitrate + NADP+ <=> Oxalosuccinate + NADPH + H+ (R01899, EC 1.1.1.42). Catalysed by isocitrate dehydrogenase: RZS28_16200.
Oxalosuccinate <=> 2-Oxoglutarate. Oxalosuccinate <=> 2-Oxoglutarate + CO2 (R00268, EC 1.1.1.42). Catalysed by isocitrate dehydrogenase: RZS28_16200.
(S)-Malate <=> Fumarate. (S)-Malate <=> Fumarate + H2O (R01082, EC 4.2.1.2). Catalysed by fumarate hydratase, class I: RZS28_15615; fumarate hydratase, class II: fumC (RZS28_00375).
D-Glucose 1-phosphate <=> alpha-D-Glucose 6-phosphate (R00959, EC 5.4.2.2). Catalysed by phosphoglucomutase: RZS28_02110; phosphomannomutase / phosphoglucomutase: RZS28_09455.
alpha-D-Glucose 6-phosphate <=> beta-D-Glucose 6-phosphate (R02739, EC 5.3.1.9). Catalysed by glucose-6-phosphate isomerase: pgi (RZS28_07410).
beta-D-Glucose 6-phosphate <=> D-Glucono-1,5-lactone 6-phosphate. beta-D-Glucose 6-phosphate + NADP+ <=> D-Glucono-1,5-lactone 6-phosphate + NADPH + H+ (R02736, EC 1.1.1.363, 1.1.1.49). Catalysed by glucose-6-phosphate 1-dehydrogenase: zwf (RZS28_01740), zwf (RZS28_14170).
D-Glucono-1,5-lactone 6-phosphate <=> 6-Phospho-D-gluconate. D-Glucono-1,5-lactone 6-phosphate + H2O <=> 6-Phospho-D-gluconate (R02035, EC 3.1.1.31). Catalysed by 6-phosphogluconolactonase: pgl (RZS28_08600).
6-Phospho-D-gluconate <=> D-Ribulose 5-phosphate. 6-Phospho-D-gluconate + NADP+ <=> D-Ribulose 5-phosphate + CO2 + NADPH + H+ (R01528, EC 1.1.1.44). Catalysed by 6-phosphogluconate dehydrogenase: gnd (RZS28_08595).
6-Phospho-D-gluconate <=> D-Ribulose 5-phosphate. 6-Phospho-D-gluconate + NAD+ <=> D-Ribulose 5-phosphate + CO2 + NADH + H+ (R10221, EC 1.1.1.343). Catalysed by 6-phosphogluconate dehydrogenase: gnd.
beta-D-Glucose 6-phosphate <=> D-Glucono-1,5-lactone 6-phosphate. beta-D-Glucose 6-phosphate + NAD+ <=> D-Glucono-1,5-lactone 6-phosphate + NADH + H+ (R10907, EC 1.1.1.363). Catalysed by glucose-6-phosphate 1-dehydrogenase: zwf.
alpha-D-Glucose 6-phosphate <=> beta-D-Fructose 6-phosphate (R02740, EC 5.3.1.9). Catalysed by glucose-6-phosphate isomerase: pgi.
alpha-D-Glucose 6-phosphate <=> D-Fructose 6-phosphate (R13199, EC 5.3.1.9). Catalysed by glucose-6-phosphate isomerase: pgi.
D-Glucose 1-phosphate <=> D-Glucose 6-phosphate (R08639, EC 5.4.2.2). Catalysed by phosphoglucomutase: RZS28_02110; phosphomannomutase / phosphoglucomutase: RZS28_09455.
D-Glucose 6-phosphate <=> D-Glucose. ATP + D-Glucose <=> ADP + D-Glucose 6-phosphate (R00299, EC 2.7.1.2). Catalysed by glucokinase: RZS28_15605.
D-Glucose 6-phosphate <=> D-Fructose 6-phosphate (R00771, EC 5.3.1.9). Catalysed by glucose-6-phosphate isomerase: pgi.
1D-myo-Inositol 3-phosphate <=> myo-Inositol. 1D-myo-Inositol 3-phosphate + H2O <=> myo-Inositol + Orthophosphate (R01187, EC 3.1.3.25). Catalysed by myo-inositol-1(or 4)-monophosphatase: RZS28_06440, RZS28_12730.
Starch <=> D-Glucose 1-phosphate. Starch + Orthophosphate <=> Amylose + D-Glucose 1-phosphate (R02111, EC 2.4.1.1). Catalysed by glycogen phosphorylase: RZS28_02090.
Starch <=> Maltose + Dextrin. Starch <=> Dextrin + Maltose (R02112, EC 3.2.1.1). Catalysed by maltose alpha-D-glucosyltransferase / alpha-amylase: treS (RZS28_12405).
Maltodextrin <=> Maltose. Maltodextrin + H2O <=> Maltose (R11262, EC 3.2.1.1). Catalysed by maltose alpha-D-glucosyltransferase / alpha-amylase: treS.
L-Homoserine <=> O-Succinyl-L-homoserine. Succinyl-CoA + L-Homoserine <=> CoA + O-Succinyl-L-homoserine (R01777, EC 2.3.1.46). Catalysed by homoserine O-acetyltransferase/O-succinyltransferase: RZS28_09775, RZS28_14805.
Succinate <=> Succinyl-CoA. ATP + Succinate + CoA <=> ADP + Orthophosphate + Succinyl-CoA (R00405, EC 6.2.1.5). Catalysed by succinyl-CoA synthetase alpha subunit: sucD (RZS28_04565); succinyl-CoA synthetase beta subunit: sucC (RZS28_04560).
Succinate <=> Fumarate. Quinone + Succinate <=> Hydroquinone + Fumarate (R02164, EC 1.3.5.1). Catalysed by succinate dehydrogenase flavoprotein subunit: sdhA (RZS28_13365); succinate dehydrogenase iron-sulfur subunit: RZS28_13355; succinate dehydrogenase cytochrome b subunit: sdhC (RZS28_13375); succinate dehydrogenase membrane anchor subunit: sdhD (RZS28_13370).
Succinate <=> Succinyl-CoA. Succinyl-CoA + Acetate <=> Acetyl-CoA + Succinate (R10343, EC 2.8.3.18). Catalysed by succinyl-CoA:acetate CoA-transferase: RZS28_13245.
L-Threonine <=> Glycine. L-Threonine <=> Glycine + Acetaldehyde (R00751, EC 4.1.2.48). Catalysed by threonine aldolase: RZS28_05265.
Fe-coproporphyrin III <=> Coproporphyrin III. Fe-coproporphyrin III + 2 H+ <=> Coproporphyrin III + Fe2+ (R11329, EC 4.99.1.9). Catalysed by protoporphyrin/coproporphyrin ferrochelatase: hemH.
Aminofructose 6-phosphate <=> Iminoerythrose 4-phosphate. Aminofructose 6-phosphate + D-Ribose 5-phosphate <=> Iminoerythrose 4-phosphate + Sedoheptulose 7-phosphate (R06590, EC 2.2.1.1). Catalysed by transketolase: tkt.
AMP <=> ADP. ATP + AMP <=> 2 ADP (R00127, EC 2.7.4.3). Catalysed by adenylate kinase: RZS28_16550.
IMP <=> 1-(5'-Phosphoribosyl)-5-formamido-4-imidazolecarboxamide. IMP + H2O <=> 1-(5'-Phosphoribosyl)-5-formamido-4-imidazolecarboxamide (R01127, EC 3.5.4.10). Catalysed by phosphoribosylaminoimidazolecarboxamide formyltransferase / IMP cyclohydrolase: purH (RZS28_13935).
IMP <=> Xanthosine 5'-phosphate. IMP + NAD+ + H2O <=> Xanthosine 5'-phosphate + NADH + H+ (R01130, EC 1.1.1.205). Catalysed by IMP dehydrogenase: guaB (RZS28_04170).
Xanthosine 5'-phosphate <=> Xanthine. Xanthosine 5'-phosphate + Diphosphate <=> Xanthine + 5-Phospho-alpha-D-ribose 1-diphosphate (R02142, EC 2.4.2.22). Catalysed by xanthine phosphoribosyltransferase: gpt (RZS28_14440).
Xanthosine 5'-phosphate <=> Xanthosine. Xanthosine 5'-phosphate + H2O <=> Xanthosine + Orthophosphate (R02719, EC 3.1.3.5). Catalysed by 5'/3'-nucleotidase: surE (RZS28_04295).
L-Asparagine <=> L-Aspartate. L-Asparagine + H2O <=> L-Aspartate + Ammonia (R00485, EC 3.5.1.1). Catalysed by L-asparaginase: RZS28_02695.
Sulfate <=> Adenylyl sulfate. ATP + Sulfate <=> Diphosphate + Adenylyl sulfate (R00529, EC 2.7.7.4). Catalysed by bifunctional enzyme CysN/CysC: cysN (RZS28_08335); sulfate adenylyltransferase subunit 2: cysD (RZS28_08340).
L-Asparagine <=> L-Aspartate. ATP + L-Aspartate + L-Glutamine + H2O <=> AMP + Diphosphate + L-Asparagine + L-Glutamate (R00578, EC 6.3.5.4). Catalysed by asparagine synthase (glutamine-hydrolysing): asnB (RZS28_18450).
N-Acetylornithine <=> L-Ornithine. N-Acetylornithine + H2O <=> Acetate + L-Ornithine (R00669, EC 3.5.1.16). Catalysed by acetylornithine deacetylase: argE (RZS28_14865).
Ethanol <=> Acetaldehyde. Ethanol + NADP+ <=> Acetaldehyde + NADPH + H+ (R00746, EC 1.1.1.2). Catalysed by alcohol dehydrogenase (NADP+): RZS28_05700.
Ethanol <=> Acetaldehyde. Ethanol + NAD+ <=> Acetaldehyde + NADH + H+ (R00754, EC 1.1.1.1). Catalysed by S-(hydroxymethyl)glutathione dehydrogenase / alcohol dehydrogenase: RZS28_14720; alcohol dehydrogenase, propanol-preferring: RZS28_17050.
5-Phosphoribosylamine <=> 5-Phospho-alpha-D-ribose 1-diphosphate. 5-Phosphoribosylamine + Diphosphate + L-Glutamate <=> L-Glutamine + 5-Phospho-alpha-D-ribose 1-diphosphate + H2O (R01072, EC 2.4.2.14). Catalysed by amidophosphoribosyltransferase: purF (RZS28_17665).
L-Leucine <=> 4-Methyl-2-oxopentanoate. L-Leucine + 2-Oxoglutarate <=> 4-Methyl-2-oxopentanoate + L-Glutamate (R01090, EC 2.6.1.42). Catalysed by branched-chain amino acid aminotransferase: RZS28_06695, RZS28_14070.
beta-D-Glucose <=> beta-D-Glucose 6-phosphate. ATP + beta-D-Glucose <=> ADP + beta-D-Glucose 6-phosphate (R01600, EC 2.7.1.2). Catalysed by glucokinase: RZS28_15605.
Apo-[acyl-carrier protein] <=> Acyl-carrier protein. CoA + Apo-[acyl-carrier protein] <=> Adenosine 3',5'-bisphosphate + Acyl-carrier protein (R01625, EC 2.7.8.7). Catalysed by holo-[acyl-carrier protein] synthase: RZS28_13130, acpS (RZS28_15005).
alpha-D-Glucose <=> alpha-D-Glucose 6-phosphate. ATP + alpha-D-Glucose <=> ADP + alpha-D-Glucose 6-phosphate (R01786, EC 2.7.1.2). Catalysed by glucokinase: RZS28_15605.
(S)-3-Hydroxybutanoyl-CoA <=> Acetoacetyl-CoA. (S)-3-Hydroxybutanoyl-CoA + NAD+ <=> Acetoacetyl-CoA + NADH + H+ (R01975, EC 1.1.1.35). Catalysed by 3-hydroxyacyl-CoA dehydrogenase / enoyl-CoA hydratase / 3-hydroxybutyryl-CoA epimerase: RZS28_00460; 3-hydroxyacyl-CoA dehydrogenase / enoyl-CoA hydratase / 3-hydroxybutyryl-CoA epimerase / enoyl-CoA isomerase: fadB (RZS28_03275).
N-Acetylornithine <=> N-Acetyl-L-glutamate 5-semialdehyde. N-Acetylornithine + 2-Oxoglutarate <=> N-Acetyl-L-glutamate 5-semialdehyde + L-Glutamate (R02283, EC 2.6.1.11). Catalysed by acetylornithine/N-succinyldiaminopimelate aminotransferase: RZS28_02665.
Prunasin <=> Mandelonitrile. Prunasin + H2O <=> Mandelonitrile + D-Glucose (R02558, EC 3.2.1.21). Catalysed by beta-glucosidase: RZS28_17680.
Prunasin <=> Amygdalin. Prunasin + D-Glucose <=> Amygdalin + H2O (R02985, EC 3.2.1.21). Catalysed by beta-glucosidase: RZS28_17680.
(S)-3-Hydroxybutanoyl-CoA <=> Crotonoyl-CoA. (S)-3-Hydroxybutanoyl-CoA <=> Crotonoyl-CoA + H2O (R03026, EC 4.2.1.17). Catalysed by 3-hydroxyacyl-CoA dehydrogenase / enoyl-CoA hydratase / 3-hydroxybutyryl-CoA epimerase: RZS28_00460; 3-hydroxyacyl-CoA dehydrogenase / enoyl-CoA hydratase / 3-hydroxybutyryl-CoA epimerase / enoyl-CoA isomerase: fadB.
Links (S)-2-Methylbutanoyl-CoA and CoA. (S)-2-Methylbutanoyl-CoA + Enzyme N6-(dihydrolipoyl)lysine <=> CoA + [Dihydrolipoyllysine-residue (2-methylpropanoyl)transferase] S-(2-methylbutanoyl)dihydrolipoyllysine (R03174, EC 2.3.1.168). Catalysed by 2-oxoisovalerate dehydrogenase E2 component (dihydrolipoyl transacylase): RZS28_06675.
5-Phosphoribosylamine <=> 5'-Phosphoribosylglycinamide. ATP + 5-Phosphoribosylamine + Glycine <=> ADP + Orthophosphate + 5'-Phosphoribosylglycinamide (R04144, EC 6.3.4.13). Catalysed by phosphoribosylamine---glycine ligase: RZS28_14365, purD (RZS28_16055).
5'-Phosphoribosylglycinamide <=> 5'-Phosphoribosyl-N-formylglycinamide. 10-Formyltetrahydrofolate + 5'-Phosphoribosylglycinamide <=> Tetrahydrofolate + 5'-Phosphoribosyl-N-formylglycinamide (R04325, EC 2.1.2.2). Catalysed by phosphoribosylglycinamide formyltransferase 1: purN (RZS28_13080), RZS28_18445.
5'-Phosphoribosyl-N-formylglycinamide <=> 2-(Formamido)-N1-(5'-phosphoribosyl)acetamidine. ATP + 5'-Phosphoribosyl-N-formylglycinamide + L-Glutamine + H2O <=> ADP + Orthophosphate + 2-(Formamido)-N1-(5'-phosphoribosyl)acetamidine + L-Glutamate (R04463, EC 6.3.5.3). Catalysed by phosphoribosylformylglycinamidine synthase subunit PurS: purS (RZS28_02035); phosphoribosylformylglycinamidine synthase subunit PurQ / glutaminase: purQ; phosphoribosylformylglycinamidine synthase subunit PurL: purL (RZS28_02045).
2-(Formamido)-N1-(5'-phosphoribosyl)acetamidine <=> Aminoimidazole ribotide. ATP + 2-(Formamido)-N1-(5'-phosphoribosyl)acetamidine <=> ADP + Orthophosphate + Aminoimidazole ribotide (R04208, EC 6.3.3.1). Catalysed by phosphoribosylformylglycinamidine cyclo-ligase: purM (RZS28_13085).
Aminoimidazole ribotide <=> 5-Carboxyamino-1-(5-phospho-D-ribosyl)imidazole. ATP + Aminoimidazole ribotide + HCO3- <=> ADP + Orthophosphate + 5-Carboxyamino-1-(5-phospho-D-ribosyl)imidazole (R07404, EC 6.3.4.18). Catalysed by 5-(carboxyamino)imidazole ribonucleotide synthase: RZS28_04870.
5-Carboxyamino-1-(5-phospho-D-ribosyl)imidazole <=> 1-(5-Phospho-D-ribosyl)-5-amino-4-imidazolecarboxylate (R07405, EC 5.4.99.18). Catalysed by 5-(carboxyamino)imidazole ribonucleotide mutase: purE (RZS28_04875).
1-(5-Phospho-D-ribosyl)-5-amino-4-imidazolecarboxylate <=> 1-(5'-Phosphoribosyl)-5-amino-4-(N-succinocarboxamide)-imidazole. ATP + 1-(5-Phospho-D-ribosyl)-5-amino-4-imidazolecarboxylate + L-Aspartate <=> ADP + Orthophosphate + 1-(5'-Phosphoribosyl)-5-amino-4-(N-succinocarboxamide)-imidazole (R04591, EC 6.3.2.6). Catalysed by phosphoribosylaminoimidazole-succinocarboxamide synthase: RZS28_02030.
1-(5'-Phosphoribosyl)-5-amino-4-(N-succinocarboxamide)-imidazole <=> 1-(5'-Phosphoribosyl)-5-amino-4-imidazolecarboxamide. 1-(5'-Phosphoribosyl)-5-amino-4-(N-succinocarboxamide)-imidazole <=> Fumarate + 1-(5'-Phosphoribosyl)-5-amino-4-imidazolecarboxamide (R04559, EC 4.3.2.2). Catalysed by adenylosuccinate lyase: purB (RZS28_01570).
1-(5'-Phosphoribosyl)-5-amino-4-imidazolecarboxamide <=> 1-(5'-Phosphoribosyl)-5-formamido-4-imidazolecarboxamide. 10-Formyltetrahydrofolate + 1-(5'-Phosphoribosyl)-5-amino-4-imidazolecarboxamide <=> Tetrahydrofolate + 1-(5'-Phosphoribosyl)-5-formamido-4-imidazolecarboxamide (R04560, EC 2.1.2.3). Catalysed by phosphoribosylaminoimidazolecarboxamide formyltransferase / IMP cyclohydrolase: purH.
(2S,3S)-3-Hydroxy-2-methylbutanoyl-CoA <=> 2-Methylacetoacetyl-CoA. (2S,3S)-3-Hydroxy-2-methylbutanoyl-CoA + NAD+ <=> 2-Methylacetoacetyl-CoA + NADH + H+ (R04203, EC 1.1.1.35). Catalysed by 3-hydroxyacyl-CoA dehydrogenase / enoyl-CoA hydratase / 3-hydroxybutyryl-CoA epimerase: RZS28_00460; 3-hydroxyacyl-CoA dehydrogenase / enoyl-CoA hydratase / 3-hydroxybutyryl-CoA epimerase / enoyl-CoA isomerase: fadB.
(2S,3S)-3-Hydroxy-2-methylbutanoyl-CoA <=> 2-Methylbut-2-enoyl-CoA. (2S,3S)-3-Hydroxy-2-methylbutanoyl-CoA <=> 2-Methylbut-2-enoyl-CoA + H2O (R04204, EC 4.2.1.17). Catalysed by 3-hydroxyacyl-CoA dehydrogenase / enoyl-CoA hydratase / 3-hydroxybutyryl-CoA epimerase: RZS28_00460; 3-hydroxyacyl-CoA dehydrogenase / enoyl-CoA hydratase / 3-hydroxybutyryl-CoA epimerase / enoyl-CoA isomerase: fadB.
2-Octaprenyl-6-methoxy-1,4-benzoquinone <=> 2-Octaprenyl-3-methyl-6-methoxy-1,4-benzoquinone. 2-Octaprenyl-6-methoxy-1,4-benzoquinone + S-Adenosyl-L-methionine <=> 2-Octaprenyl-3-methyl-6-methoxy-1,4-benzoquinone + S-Adenosyl-L-homocysteine (R04990). Catalysed by demethylmenaquinone methyltransferase / 2-methoxy-6-polyprenyl-1,4-benzoquinol methylase: ubiE.
2-Octaprenyl-3-methyl-5-hydroxy-6-methoxy-1,4-benzoquinone <=> Ubiquinone-8. 2-Octaprenyl-3-methyl-5-hydroxy-6-methoxy-1,4-benzoquinone + S-Adenosyl-L-methionine <=> Ubiquinone-8 + S-Adenosyl-L-homocysteine (R05614, EC 2.1.1.64). Catalysed by 2-polyprenyl-6-hydroxyphenyl methylase / 3-demethylubiquinone-9 3-methyltransferase: ubiG.
Diplopterol <=> Squalene. Squalene + H2O <=> Diplopterol (R07323, EC 4.2.1.129). Catalysed by squalene-hopene/tetraprenyl-beta-curcumene cyclase: shc (RZS28_07240).
Ethanol <=> Acetaldehyde. Ethanol + 2 Ferricytochrome cL <=> Acetaldehyde + 2 Ferrocytochrome cL + 2 H+ (R09127, EC 1.1.2.7). Catalysed by methanol dehydrogenase (cytochrome c) subunit 1: RZS28_08900; methanol dehydrogenase (cytochrome c) subunit 2: RZS28_08885.
UDP-glucose <=> D-Glucose 1-phosphate. UTP + D-Glucose 1-phosphate <=> Diphosphate + UDP-glucose (R00289, EC 2.7.7.9). Catalysed by UTP--glucose-1-phosphate uridylyltransferase: galU (RZS28_06505).
D-Fructose <=> D-Fructose 6-phosphate. ATP + D-Fructose <=> ADP + D-Fructose 6-phosphate (R00760, EC 2.7.1.4). Catalysed by fructokinase: RZS28_02705.
Sucrose <=> D-Fructose. Sucrose + H2O <=> D-Fructose + D-Glucose (R00801, EC 3.2.1.20). Catalysed by alpha-glucosidase: RZS28_15740.
UDP-glucose <=> alpha,alpha'-Trehalose 6-phosphate. UDP-glucose + alpha-D-Glucose 6-phosphate <=> UDP + alpha,alpha'-Trehalose 6-phosphate (R02737, EC 2.4.1.15). Catalysed by trehalose 6-phosphate synthase: otsA (RZS28_12400).
alpha,alpha'-Trehalose 6-phosphate <=> alpha,alpha-Trehalose. alpha,alpha'-Trehalose 6-phosphate + H2O <=> alpha,alpha-Trehalose + Orthophosphate (R02778, EC 3.1.3.12). Catalysed by trehalose 6-phosphate phosphatase: otsB (RZS28_15850).
(S)-3-Methyl-2-oxopentanoic acid + Enzyme N6-(lipoyl)lysine <=> [Dihydrolipoyllysine-residue (2-methylpropanoyl)transferase] S-(2-methylbutanoyl)dihydrolipoyllysine + CO2 (R04225, EC 1.2.4.4). Catalysed by 2-oxoisovalerate dehydrogenase E1 component subunit alpha: pdhA (RZS28_06665); 2-oxoisovalerate dehydrogenase E1 component subunit beta: RZS28_06670.
Prephytoene diphosphate <=> all-trans-Phytoene + Diphosphate (R07270, EC 2.5.1.32). Catalysed by 15-cis-phytoene synthase: RZS28_16020.
Enzyme N6-(dihydrolipoyl)lysine + NAD+ <=> Enzyme N6-(lipoyl)lysine + NADH + H+ (R07618, EC 1.8.1.4). Catalysed by dihydrolipoyl dehydrogenase: lpdA.

Other genes on the map
RZS28_10625: PEP/pyruvate-binding domain-containing protein [K01006; EC 2.7.9.1]
ppdK (RZS28_18075): (GenBank) pyruvate, phosphate dikinase [K01006; EC 2.7.9.1]
plsX (RZS28_16985): (GenBank) phosphate acyltransferase PlsX [K03621; EC 2.3.1.274]

The pathway described above: Biosynthesis of secondary metabolites - Methylocapsa polymorpha
KEGG pathway mpol01110

Modules complete in this genome
Valine/isoleucine biosynthesis, pyruvate => valine / 2-oxobutanoate => isoleucine (M00019)
Cysteine biosynthesis, serine => cysteine (M00021)
Tryptophan biosynthesis, chorismate => tryptophan (M00023)
Histidine biosynthesis, PRPP => histidine (M00026)
Glyoxylate cycle (M00012)
Leucine biosynthesis, 2-oxoisovalerate => 2-oxoisocaproate (M00432)
dTDP-L-Rha biosynthesis, Glc-1P => dTDP-L-Rha (M00793)
Ornithine-ammonia cycle (M00978)
